Path2Models BMID000000141935: Terpenoid backbone biosynthesis
Organism: Flavobacteriaceae bacterium (strain 3519-10)
13 reactions and 16 genes.
The model assigns no subsystems; reactions are grouped by the KEGG pathway of their KEGG reaction, so a group may be only a fragment of its pathway. Arrows are two-way because the pipeline did not curate directions.

- CoA + acetoacetyl-CoA(4-) <=> 2 acetyl-CoA(4-) in the intracellular. Acetyl-CoA:acetyl-CoA C-acetyltransferase (EC 2.3.1.16, 2.3.1.9), encoded by FIC_00965.
- 2 H(+) + 2 NADH(2-) + (3S)-3-hydroxy-3-methylglutaryl-CoA(5-) <=> CoA + (R)-mevalonate + 2 NAD(+) in the intracellular. (R)-Mevalonate:NAD+ oxidoreductase (CoA-acetylating) (EC 1.1.1.88), encoded by FIC_02280.
- H(+) + (R)-5-phosphonatomevalonate(3-) + ADP <=> ATP + (R)-mevalonate in the intracellular. ATP:(R)-mevalonate 5-phosphotransferase (EC 2.7.1.36), encoded by FIC_00967 or MetaCyc_GHFZ_967_MONOMER.
- 2 H(+) + (3S)-3-hydroxy-3-methylglutaryl-CoA(5-) + 2 NADPH <=> CoA + (R)-mevalonate + 2 NADP(+) in the intracellular. (R)-Mevalonate:NADP+ oxidoreductase (CoA acylating) (EC 1.1.1.34), encoded by FIC_02280 or MetaCyc_GHFZ_2280_MONOMER.
- Dimethylallyl diphosphate <=> Isopentenyl diphosphate in the intracellular. Isopentenyl-diphosphate delta3-delta2-isomerase (EC 5.3.3.2), encoded by FIC_00523 or MetaCyc_GHFZ_523_MONOMER.
- H(+) + CO(2) + ADP + Isopentenyl diphosphate + phosphate <=> ATP + (R)-Mevalonate-5-diphosphate in the intracellular. ATP:(R)-5-diphosphomevalonate carboxy-lyase (adding ATP; isopentenyl-diphosphate-forming) (EC 4.1.1.33), encoded by FIC_01859 or MetaCyc_GHFZ_1859_MONOMER.
- (R)-Mevalonate-5-diphosphate + ADP <=> H(+) + ATP + (R)-5-phosphonatomevalonate(3-) in the intracellular. ATP:(R)-5-phosphomevalonate phosphotransferase (EC 2.7.4.2), no gene assigned.
- Dimethylallyl diphosphate + Isopentenyl diphosphate <=> Geranyl diphosphate + diphosphate(3-) in the intracellular. GPPSYN-RXN (EC 2.5.1.1, 2.5.1.10, 2.5.1.29), encoded by FIC_00736.
- Geranyl diphosphate + Isopentenyl diphosphate <=> diphosphate(3-) + Farnesyl diphosphate in the intracellular. Geranyl-diphosphate:isopentenyl-diphosphate geranyltrans-transferase (EC 2.5.1.1, 2.5.1.10, 2.5.1.29), encoded by FIC_00736 or MetaCyc_GHFZ_736_MONOMER.
- Farnesyl diphosphate + 8 Isopentenyl diphosphate <=> 8 diphosphate(3-) + Undecaprenyl diphosphate in the intracellular. (2E,6E)-farnesyl-diphosphate:isopentenyl-diphosphate cistransferase (adding 8 isopentenyl units) (EC 2.5.1.31), encoded by FIC_00195 or MetaCyc_GHFZ_195_MONOMER.
- Farnesyl diphosphate + Isopentenyl diphosphate <=> diphosphate(3-) + Geranylgeranyl diphosphate in the intracellular. trans,trans-Farnesyl-diphosphate:isopentenyl-diphosphate farnesyltranstransferase (EC 2.5.1.29), encoded by FIC_00736.
- Farnesyl diphosphate + 5 Isopentenyl diphosphate <=> 5 diphosphate(3-) + all-trans-Octaprenyl diphosphate in the intracellular. (2E,6E)-farnesyl-diphosphate:isopentenyl-diphosphate farnesyltranstransferase (adding 5 isopentenyl units) (EC 2.5.1.90), encoded by FIC_01182 or MetaCyc_GHFZ_1182_MONOMER.
- H(+) + pyruvate + D-glyceraldehyde 3-phosphate <=> CO(2) + 1-deoxy-D-xylulose 5-phosphate(2-) in the intracellular. 1-Deoxy-D-xylulose-5-phosphate pyruvate-lyase (carboxylating) (EC 2.2.1.7), encoded by MetaCyc_GHFZ_505_MONOMER.